Cardiolipin Biosynthesis CL(13:0/i-16:0/17:0/a-25:0) (SMP0625316)

Organism: Rattus norvegicus
Category: Metabolite Pathway / Metabolic
Propagated by homology from SMP0198024

Summary
Cardiolipin (CL) is an important component of the inner mitochondrial membrane where it constitutes about 20% of the total lipid composition. It is essential for the optimal function of numerous enzymes that are involved in mitochondrial energy metabolism (Wikipedia). Cardiolipin biosynthesis occurs mainly in the mitochondria, but there also exists an alternative synthesis route for CDP-diacylglycerol that takes place in the endoplasmic reticulum. This second route may supplement this pathway. All membrane-localized enzymes are coloured dark green in the image. First, dihydroxyacetone phosphate (or glycerone phosphate) from glycolysis is used by the cytosolic enzyme glycerol-3-phosphate dehydrogenase [NAD(+)] to synthesize sn-glycerol 3-phosphate. Second, the mitochondrial outer membrane enzyme glycerol-3-phosphate acyltransferase esterifies an acyl-group to the sn-1 position of sn-glycerol 3-phosphate to form 1-acyl-sn-glycerol 3-phosphate (lysophosphatidic acid or LPA). Third, the enzyme 1-acyl-sn-glycerol-3-phosphate acyltransferase converts LPA into phosphatidic acid (PA or 1,2-diacyl-sn-glycerol 3-phosphate) by esterifying an acyl-group to the sn-2 position of the glycerol backbone. PA is then transferred to the inner mitochondrial membrane to continue cardiolipin synthesis. Fourth, magnesium-dependent phosphatidate cytidylyltransferase catalyzes the conversion of PA into CDP-diacylglycerol. Fifth, CDP-diacylglycerol--glycerol-3-phosphate 3-phosphatidyltransferase synthesizes phosphatidylglycerophosphate (PGP). Sixth, phosphatidylglycerophosphatase and protein-tyrosine phosphatase dephosphorylates PGP to form phosphatidylglycerol (PG). Last, cardiolipin synthase catalyzes the synthesis of cardiolipin by transferring a phosphatidyl group from a second CDP-diacylglycerol to PG. It requires a divalent metal cation cofactor.

References
PMID 15057822, PMID 22673903, PMID 15489334, PMID 15632090